One subsystem of Roseibacterium-elongatum (paromita98/RECONSTRUCTION-OF-GENOME-SCALE-METABOLIC-MODEL), a genome-scale metabolic model of Roseicyclus elongatus: 42 reactions and 10 genes.

1. Palmitoyl-CoA hydrolase, EC 3.1.2.2
   H2O + Palmitoyl-CoA → H+ + CoA + Palmitate  (cytosol)

2. Butyryl-[acyl-carrier protein]:malonyl-CoA C-acyltransferase(decarboxylating, oxoacyl- and enoyl-reducing), EC 1.3.1.9
   H+ + NADH + But-2-enoyl-[acyl-carrier protein] → NAD + Butyryl-ACP  (cytosol)
   Genes: NZ_CP004372_1_2339154_2339912 or NZ_CP004372_1_2574531_2573767 or NZ_CP004372_1_564918_566282 or NZ_CP004372_1_686405_685023

3. butyryl-[acyl-carrier protein]:malonyl-[acyl-carrier-protein] C-acyltransferase (decarboxylating), EC 2.3.1.179, 2.3.1.41
   H+ + Butyryl-ACP + Malonyl-acyl-carrierprotein- → CO2 + 3-Oxohexanoyl-[acp] + ACP  (cytosol)
   Genes: NZ_CP004372_1_2315392_2316636 or NZ_CP004372_1_2337921_2339135 or NZ_CP004372_1_2444544_2443573 or NZ_CP004372_1_2865011_2863818 or NZ_CP004372_1_564918_566282 or NZ_CP004372_1_686405_685023

4. (3R)-3-Hydroxyhexanoyl-[acyl-carrier-protein]:NADP+ oxidoreductase, EC 1.1.1.100
   NADP + D-3-Hydroxyhexanoyl-[acp] ⇌ H+ + NADPH + 3-Oxohexanoyl-[acp]  (cytosol)
   Genes: NZ_CP004372_1_2314027_2314761 or NZ_CP004372_1_564918_566282 or NZ_CP004372_1_686405_685023

5. acetyl-CoA:[acyl-carrier-protein] S-acetyltransferase, EC 2.3.1.180
   Acetyl-CoA + ACP ⇌ CoA + Acetyl-ACP  (cytosol)
   Genes: NZ_CP004372_1_2043467_2046484 or NZ_CP004372_1_2444544_2443573 or NZ_CP004372_1_564918_566282 or NZ_CP004372_1_686405_685023

6. Acyl-[acyl-carrier-protein]:malonyl-[acyl-carrier-protein] C-acyltransferase (decarboxylating), EC 2.3.1.179, 2.3.1.41
   H+ + Malonyl-acyl-carrierprotein- + Acetyl-ACP → CO2 + Acetoacetyl-ACP + ACP  (cytosol)
   Genes: NZ_CP004372_1_2315392_2316636 or NZ_CP004372_1_2337921_2339135 or NZ_CP004372_1_2444544_2443573 or NZ_CP004372_1_2865011_2863818 or NZ_CP004372_1_564918_566282 or NZ_CP004372_1_686405_685023

7. (3R)-3-Hydroxybutanoyl-[acyl-carrier protein]:NADP+ oxidoreductase, EC 1.1.1.100
   NADP + (R)-3-Hydroxybutanoyl-[acyl-carrier protein] ⇌ H+ + NADPH + Acetoacetyl-ACP  (cytosol)
   Genes: NZ_CP004372_1_2314027_2314761 or NZ_CP004372_1_564918_566282 or NZ_CP004372_1_686405_685023

8. Malonyl-CoA:[acyl-carrier-protein] S-malonyltransferase, EC 2.3.1.86
   Malonyl-CoA + ACP → CoA + Malonyl-acyl-carrierprotein-  (cytosol)
   Genes: NZ_CP004372_1_564918_566282 or NZ_CP004372_1_686405_685023

9. Octanoyl-[acyl-carrier protein]:malonyl-[acyl-carrier-protein] C-acyltransferase (decarboxylating), EC 2.3.1.179, 2.3.1.41
   H+ + Octanoyl-ACP + Malonyl-acyl-carrierprotein- → CO2 + 3-oxodecanoyl-acp + ACP  (cytosol)
   Genes: NZ_CP004372_1_2315392_2316636 or NZ_CP004372_1_2337921_2339135 or NZ_CP004372_1_2444544_2443573 or NZ_CP004372_1_2865011_2863818 or NZ_CP004372_1_564918_566282 or NZ_CP004372_1_686405_685023

10. (3R)-3-Hydroxydecanoyl-[acyl-carrier-protein]:NADP+ oxidoreductase, EC 1.1.1.100
   H+ + NADPH + 3-oxodecanoyl-acp → NADP + (R)-3-Hydroxydecanoyl-[acyl-carrier protein]  (cytosol)
   Genes: NZ_CP004372_1_2314027_2314761 or NZ_CP004372_1_564918_566282 or NZ_CP004372_1_686405_685023

11. (3R)-3-Hydroxybutanoyl-[acyl-carrier-protein] hydro-lyase, EC 2.3.1.86
   (R)-3-Hydroxydecanoyl-[acyl-carrier protein] ⇌ H2O + (2E)-Decenoyl-[acp]  (cytosol)
   Genes: NZ_CP004372_1_564918_566282 or NZ_CP004372_1_686405_685023

12. Decanoyl-[acyl-carrier protein]:malonyl-CoA C-acyltransferase(decarboxylating, oxoacyl- and enoyl-reducing), EC 1.3.1.9
   H+ + NADH + (2E)-Decenoyl-[acp] → NAD + Decanoyl-ACP  (cytosol)
   Genes: NZ_CP004372_1_2339154_2339912 or NZ_CP004372_1_2574531_2573767 or NZ_CP004372_1_564918_566282 or NZ_CP004372_1_686405_685023

13. Decanoyl-[acyl-carrier protein]:malonyl-[acyl-carrier-protein] C-acyltransferase (decarboxylating), EC 2.3.1.179, 2.3.1.41
   H+ + Decanoyl-ACP + Malonyl-acyl-carrierprotein- → CO2 + 3-oxododecanoyl-acp + ACP  (cytosol)
   Genes: NZ_CP004372_1_2315392_2316636 or NZ_CP004372_1_2337921_2339135 or NZ_CP004372_1_2444544_2443573 or NZ_CP004372_1_2865011_2863818 or NZ_CP004372_1_564918_566282 or NZ_CP004372_1_686405_685023

14. (3R)-3-Hydroxydodecanoyl-[acyl-carrier-protein]:NADP+ oxidoreductase, EC 1.1.1.100
   NADP + D-3-Hydroxydodecanoyl-[acp] ⇌ H+ + NADPH + 3-oxododecanoyl-acp  (cytosol)
   Genes: NZ_CP004372_1_2314027_2314761 or NZ_CP004372_1_564918_566282 or NZ_CP004372_1_686405_685023

15. Tetradecanoyl-[acyl-carrier protein]:malonyl-[acyl-carrier-protein] C-acyltransferase (decarboxylating), EC 2.3.1.179, 2.3.1.41
   H+ + Myristoyl-ACP + Malonyl-acyl-carrierprotein- → CO2 + 3-oxohexadecanoyl-acp + ACP  (cytosol)
   Genes: NZ_CP004372_1_2315392_2316636 or NZ_CP004372_1_2337921_2339135 or NZ_CP004372_1_2444544_2443573 or NZ_CP004372_1_2865011_2863818 or NZ_CP004372_1_564918_566282 or NZ_CP004372_1_686405_685023

16. (3R)-3-Hydroxypalmitoyl-[acyl-carrier-protein]:NADP+ oxidoreductase, EC 1.1.1.100
   NADP + R-3-hydroxypalmitoyl-acyl-carrierprotein- ⇌ H+ + NADPH + 3-oxohexadecanoyl-acp  (cytosol)
   Genes: NZ_CP004372_1_2314027_2314761 or NZ_CP004372_1_564918_566282 or NZ_CP004372_1_686405_685023

17. dodecanoyl-[acyl-carrier-protein]:malonyl-[acyl-carrier-protein] C-acyltransferase (decarboxylating), EC 2.3.1.179, 2.3.1.41
   H+ + Dodecanoyl-ACP + Malonyl-acyl-carrierprotein- → CO2 + 3-oxotetradecanoyl-acp + ACP  (cytosol)
   Genes: NZ_CP004372_1_2315392_2316636 or NZ_CP004372_1_2337921_2339135 or NZ_CP004372_1_2444544_2443573 or NZ_CP004372_1_2865011_2863818 or NZ_CP004372_1_564918_566282 or NZ_CP004372_1_686405_685023

18. (3R)-3-Hydroxytetradecanoyl-[acyl-carrier-protein]:NADP+ oxidoreductase, EC 1.1.1.100
   NADP + HMA ⇌ H+ + NADPH + 3-oxotetradecanoyl-acp  (cytosol)
   Genes: NZ_CP004372_1_2314027_2314761 or NZ_CP004372_1_564918_566282 or NZ_CP004372_1_686405_685023

19. hexanoyl-[acyl-carrier protein]:malonyl-[acyl-carrier-protein] C-acyltransferase (decarboxylating), EC 2.3.1.179, 2.3.1.41
   H+ + Hexanoyl-ACP + Malonyl-acyl-carrierprotein- → CO2 + 3-oxooctanoyl-acp + ACP  (cytosol)
   Genes: NZ_CP004372_1_2315392_2316636 or NZ_CP004372_1_2337921_2339135 or NZ_CP004372_1_2444544_2443573 or NZ_CP004372_1_2865011_2863818 or NZ_CP004372_1_564918_566282 or NZ_CP004372_1_686405_685023

20. (3R)-3-Hydroxyoctanoyl-[acyl-carrier-protein]:NADP+ oxidoreductase, EC 1.1.1.100
   NADP + (R)-3-Hydroxyoctanoyl-[acyl-carrier protein] ⇌ H+ + NADPH + 3-oxooctanoyl-acp  (cytosol)
   Genes: NZ_CP004372_1_2314027_2314761 or NZ_CP004372_1_564918_566282 or NZ_CP004372_1_686405_685023

21. Dodecanoyl-[acyl-carrier protein]:malonyl-CoA C-acyltransferase(decarboxylating, oxoacyl- and enoyl-reducing), EC 1.3.1.9
   H+ + NADH + (2E)-Dodecenoyl-[acp] → NAD + Dodecanoyl-ACP  (cytosol)
   Genes: NZ_CP004372_1_2339154_2339912 or NZ_CP004372_1_2574531_2573767 or NZ_CP004372_1_564918_566282 or NZ_CP004372_1_686405_685023

22. (3R)-3-Hydroxybutanoyl-[acyl-carrier-protein] hydro-lyase, EC 2.3.1.86
   D-3-Hydroxyhexanoyl-[acp] ⇌ H2O + (2E)-Hexenoyl-[acp]  (cytosol)
   Genes: NZ_CP004372_1_564918_566282 or NZ_CP004372_1_686405_685023

23. Hexanoyl-[acyl-carrier protein]:malonyl-CoA C-acyltransferase(decarboxylating, oxoacyl- and enoyl-reducing), EC 1.3.1.9
   H+ + NADH + (2E)-Hexenoyl-[acp] → NAD + Hexanoyl-ACP  (cytosol)
   Genes: NZ_CP004372_1_2339154_2339912 or NZ_CP004372_1_2574531_2573767 or NZ_CP004372_1_564918_566282 or NZ_CP004372_1_686405_685023

24. (3R)-3-Hydroxypalmitoyl-[acyl-carrier-protein] hydro-lyase, EC 2.3.1.86
   R-3-hydroxypalmitoyl-acyl-carrierprotein- ⇌ H2O + (2E)-Hexadecenoyl-[acp]  (cytosol)
   Genes: NZ_CP004372_1_564918_566282 or NZ_CP004372_1_686405_685023

25. Hexadecanoyl-[acyl-carrier protein]:malonyl-CoA C-acyltransferase(decarboxylating, oxoacyl- and enoyl-reducing), EC 1.3.1.9
   H+ + NADH + (2E)-Hexadecenoyl-[acp] → NAD + hexadecanoyl-acp  (cytosol)
   Genes: NZ_CP004372_1_2339154_2339912 or NZ_CP004372_1_2574531_2573767 or NZ_CP004372_1_564918_566282 or NZ_CP004372_1_686405_685023

26. (3R)-3-Hydroxybutanoyl-[acyl-carrier-protein] hydro-lyase, EC 2.3.1.86
   (R)-3-Hydroxyoctanoyl-[acyl-carrier protein] → H2O + (2E)-Octenoyl-[acp]  (cytosol)
   Genes: NZ_CP004372_1_564918_566282 or NZ_CP004372_1_686405_685023

27. Octanoyl-[acyl-carrier protein]:malonyl-CoA C-acyltransferase(decarboxylating, oxoacyl- and enoyl-reducing), EC 1.3.1.9
   H+ + NADH + (2E)-Octenoyl-[acp] → NAD + Octanoyl-ACP  (cytosol)
   Genes: NZ_CP004372_1_2339154_2339912 or NZ_CP004372_1_2574531_2573767 or NZ_CP004372_1_564918_566282 or NZ_CP004372_1_686405_685023

28. (3R)-3-Hydroxypalmitoyl-[acyl-carrier-protein] hydro-lyase, EC 2.3.1.86
   HMA ⇌ H2O + (2E)-Tetradecenoyl-[acp]  (cytosol)
   Genes: NZ_CP004372_1_564918_566282 or NZ_CP004372_1_686405_685023

29. Tetradecanoyl-[acyl-carrier protein]:malonyl-CoA C-acyltransferase(decarboxylating, oxoacyl- and enoyl-reducing), EC 1.3.1.9
   H+ + NADH + (2E)-Tetradecenoyl-[acp] → NAD + Myristoyl-ACP  (cytosol)
   Genes: NZ_CP004372_1_2339154_2339912 or NZ_CP004372_1_2574531_2573767 or NZ_CP004372_1_564918_566282 or NZ_CP004372_1_686405_685023

30. decanoyl-CoA hydrolase, EC 3.1.2.2
   H2O + Decanoyl-CoA → H+ + CoA + Decanoate  (cytosol)

31. lauroyl-CoA hydrolase, EC 3.1.2.2
   H2O + Lauroyl-CoA → H+ + CoA + ddca  (cytosol)

32. myristoyl-CoA hydrolase, EC 3.1.2.2
   H2O + Myristoyl-CoA → H+ + CoA + Myristic acid  (cytosol)

33. Stearoyl-CoA hydrolase, EC 3.1.2.2
   H2O + strcoa → H+ + CoA + ocdca  (cytosol)

34. Icosanoyl-CoA hydrolase, EC 3.1.2.2
   H2O + Icosanoyl-CoA → 2 H+ + CoA + Arachidic acid  (cytosol)

35. Oleoyl-CoA hydrolase, EC 3.1.2.2
   H2O + Oleoyl-CoA → H+ + CoA + Oleate  (cytosol)

36. Linoleoyl-CoA hydrolase, EC 3.1.2.2
   H2O + Linoleoyl-CoA → 2 H+ + CoA + Linoleate  (cytosol)

37. rxn11713, EC 3.1.2.2
   H2O + alpha-Linolenoyl-CoA → 2 H+ + CoA + Linolenate  (cytosol)

38. rxn11714, EC 3.1.2.2
   H2O + (5Z,8Z,11Z,14Z,17Z)-Icosapentaenoyl-CoA → 2 H+ + CoA + Eicosapentaenoic acid  (cytosol)

39. rxn11715, EC 3.1.2.2
   H2O + (4Z,7Z,10Z,13Z,16Z,19Z)-Docosahexaenoyl-CoA → 2 H+ + CoA + Docosahexaenoic acid  (cytosol)

40. rxn11716, EC 3.1.2.2
   H2O + gamma-Linolenoyl-CoA → 2 H+ + CoA + Gamolenic acid  (cytosol)

41. rxn11717, EC 3.1.2.2
   H2O + 8,11,14-Icosatrienoyl-CoA → 2 H+ + CoA + 8,11,14-Icosatrienoate  (cytosol)

42. rxn11718, EC 3.1.2.2
   H2O + Arachidonyl-CoA → 2 H+ + CoA + Arachidonate  (cytosol)

Genes: NZ_CP004372_1_2339154_2339912, NZ_CP004372_1_2574531_2573767, NZ_CP004372_1_564918_566282, NZ_CP004372_1_686405_685023, NZ_CP004372_1_2314027_2314761, NZ_CP004372_1_2315392_2316636, NZ_CP004372_1_2337921_2339135, NZ_CP004372_1_2444544_2443573, NZ_CP004372_1_2865011_2863818, NZ_CP004372_1_2043467_2046484

Subsystem: stearate biosynthesis III (fungi)